A KEGG organism pathway
Organism: Corynebacterium diphtheriae HC01 (Prokaryotes > Bacteria > Actinomycetota > Corynebacterium)
The steps and any description are KEGG's general ones. This genome's genes are matched to them by orthology.

[Reactions]
  UDP-glucose <=> UDP-glucuronate. UDP-glucose + H2O + 2 NAD+ <=> UDP-glucuronate + 2 NADH + 2 H+ (R00286, EC 1.1.1.22). Catalysed by UDPglucose 6-dehydrogenase: CDHC01_2043.
  D-Xylulose <=> D-Xylulose 5-phosphate. ATP + D-Xylulose <=> ADP + D-Xylulose 5-phosphate (R01639, EC 2.7.1.17). Catalysed by xylulokinase: CDHC01_1683.
  D-Glucose 1-phosphate => UDP-glucose. UTP + D-Glucose 1-phosphate <=> Diphosphate + UDP-glucose (R00289, EC 2.7.7.9). Catalysed by UTP--glucose-1-phosphate uridylyltransferase: galU (CDHC01_0775).
  D-Ribulose 5-phosphate <=> D-Xylulose 5-phosphate (R01529, EC 5.1.3.1). Catalysed by ribulose-phosphate 3-epimerase: rpe (CDHC01_1248).

Name of this pathway: Pentose and glucuronate interconversions - Corynebacterium diphtheriae HC01
KEGG pathway cdt00040
Class: Metabolism > Carbohydrate metabolism
